One subsystem of 1739394.0 (lanl/friendlyNets), a genome-scale metabolic model of Porphyromonas sp. HMSC065F10: 6 reactions and 5 genes.
The model file names no subsystems; reactions are grouped by the subsystem or pathway that their identifiers have in BiGG, VMH, KEGG or MetaCyc, so a group may be only a fragment of its pathway.

1. pyridoxine 5'-phosphate synthase, EC 2.6.99.2
   1-deoxy-D-xylulose5-phosphate + 3-Amino-2-oxopropyl phosphate -> Phosphate + Pyridoxine phosphate + 2 H2O + H+  (cytosol)
   Genes: WP_070467468.1

2. Pyridoxine 5-phosphate:oxygen oxidoreductase (deaminating), EC 1.4.3.5
   O2 + Pyridoxine phosphate -> Pyridoxal phosphate + H2O2  (cytosol)
   Genes: WP_070467552.1

3. Pyridoxamine-5'-phosphate:oxygen oxidoreductase (deaminating), EC 1.4.3.5
   Pyridoxamine phosphate + H2O + O2 -> Pyridoxal phosphate + NH3 + H2O2  (cytosol)
   Genes: WP_070467552.1

4. NAD-dependent threonine 4-phosphate dehydrogenase, EC 1.1.1.262
   4-(Phosphonooxy)-threonine + NAD <-> 2-Amino-3-oxo-4-phosphonooxybutyrate + NADH + H+  (cytosol)
   Genes: WP_070466526.1

5. 4-phospho-D-erythronate:NAD+ 2-oxidoreductase, EC 1.1.1.290
   4-Phosphoerythronate + NAD <-> 2-Oxo-3-hydroxy-4-phosphobutanoate + NADH + H+  (cytosol)
   Genes: WP_070466387.1

6. O-Phospho-4-hydroxy-L-threonine:2-oxoglutarate aminotransferase, EC 2.6.1.52
   2-Oxoglutarate + 4-(Phosphonooxy)-threonine <-> L-Glutamate + 2-Oxo-3-hydroxy-4-phosphobutanoate  (cytosol)
   Genes: WP_070464661.1

Genes: WP_070467468.1, WP_070467552.1, WP_070466526.1, WP_070466387.1, WP_070464661.1

Subsystem: Vitamin B6 metabolism